One subsystem of AGORA2 Escherichia coli 4 0967, a genome-scale metabolic model of Escherichia coli 4 0967, version 2.01: 9 reactions and 20 genes.

1. N-acetylglutamate synthase, EC 2.3.1.1
   Acetyl-CoA + L-glutamate → N-acetyl-L-glutamate(2-) + CoA + H+  (cytosol)
   Genes: 869687.5.2971_1.peg

2. Acetylornithine deacetylase, reversible, EC 3.5.1.14, 3.5.1.16
   N(2)-acetyl-L-ornithine + H2O ⇌ Acetate + Ornithine  (cytosol)
   Genes: 869687.5.1213_8.peg or 869687.5.2718_14.peg or 869687.5.3382_10.peg or 869687.5.5332_14.peg

3. Glycine Amidinotransferase, Cytosolic, EC 2.1.4.1
   L-arginine + Glycine ⇌ guanidinoacetic acid + Ornithine  (cytosol)
   Genes: EC40967_RS30320 or EC40967_RS13030 or EC40967_RS14605 or EC40967_RS02965 or EC40967_RS20175

4. ornithine carbamoyltransferase, EC 2.1.3.3
   Carbamoyl phosphate + Ornithine ⇌ L-citrulline + H+ + phosphate  (cytosol)
   Genes: 869687.5.3750_21.peg

5. Ornithine Decarboxylase, EC 4.1.1.17
   H+ + Ornithine → CO2 + Putrescine  (cytosol)
   Genes: (WP_001342032.1 or EC40967_RS16035 or EC40967_RS23800 or WP_000839766.1) or (EC40967_RS15270 or WP_001120699.1)

6. Spermidine Synthase, EC 2.5.1.16
   S-Adenosylmethioninamine + Putrescine → 5-Methylthioadenosine + H+ + Spermidine  (cytosol)
   Genes: EC40967_RS20745

7. N-acetyl-g-glutamyl-phosphate reductase, EC 1.2.1.38
   2-acetamido-5-oxopentanoate + NADP+ + phosphate ⇌ N-acetyl-L-gamma-glutamyl phosphate(3-) + H+ + NADPH  (cytosol)
   Genes: 869687.5.561.peg

8. L-Glutamate 5-Semialdehyde Dehydratase (Spontaneous)
   L-Glutamate 5-semialdehyde → 1-Pyrroline-5-carboxylate + H2O + H+  (cytosol)

9. L-Glutamine:Pyruvate Aminotransferase, EC 2.6.1.15
   L-glutamine + Pyruvate → 2-oxoglutaramate + L-alanine  (cytosol)
   Genes: WP_000069228.1

Genes: 869687.5.2971_1.peg, 869687.5.1213_8.peg, 869687.5.2718_14.peg, 869687.5.3382_10.peg, 869687.5.5332_14.peg, 869687.5.561.peg, EC40967_RS30320, EC40967_RS13030, EC40967_RS14605, EC40967_RS02965, EC40967_RS20175, 869687.5.3750_21.peg, WP_001342032.1, EC40967_RS16035, EC40967_RS23800, WP_000839766.1, EC40967_RS15270, WP_001120699.1, EC40967_RS20745, WP_000069228.1

Subsystem: Urea cycle